AGORA2 Helicobacter pylori Hp A 6: N-glycan degradation
Organism: Helicobacter pylori Hp A 6
3 reactions and 3 genes.
Reactions are grouped by the subsystem they have in other AGORA2 strains.

1. CMP-N-acetylneuraminate:alpha-N-acetylneuraminyl-2,3-beta-D-galactoside alpha-2,8-N-acetylneuraminyltransferase (ANANBGANANT)
   CMP-N-acetyl-beta-neuraminate(2-) + alpha-N-acetylneuraminosyl-(2->3)-beta-D-galactosyl-(1->4)-beta-D-glucosylceramide(1-) <-> CMP + GD3 + H+  (cytoplasm)
   Genes: DV51_RS07115

2. CMP-N-acetylneuraminate:alpha-N-acetylneuraminyl-2,3-beta-D-galactoside alpha-2,8-N-acetylneuraminyltransferase (ANANGAANT)
   alpha-N-Acetylneuraminyl-2,3-beta-D-galactosyl-R + CMP-N-acetyl-beta-neuraminate(2-) <-> alpha-N-Acetylneuraminyl-2,8-alpha-N-acetylneuraminyl-2,3-beta-D- galactosyl-R + CMP + H+  (cytoplasm)
   Genes: DV51_RS07115

3. UDP-alpha-D-galactose:D-galactosyl-(1->4)-beta-D-glucosyl-R 3-beta-galactosyltransferase (GALGGT)
   D-Galactosyl-1,4-beta-D-glucosyl-R + UDP-D-galactose(2-) <-> D-Galactosyl-1,3-beta-D-galactosyl-1,4-beta-D-glucosyl-R + H+ + UDP  (cytoplasm)
   Genes: DV51_RS06785 or WP_001142260.1

Genes: DV51_RS07115, DV51_RS06785, WP_001142260.1